One subsystem of AGORA2 Escherichia coli O104 H4 str 01 09591, a genome-scale metabolic model of Escherichia coli O104 H4 str 01 09591, version 2.01: 1151 reactions (part 4 of 6).

575. glycine betaine diffusion extracellular to periplasm
   glycine betaine [extracellular space] <-> glycine betaine [periplasm]

576. Glycine betaine transport via ABC system, periplasmatic
   ATP [cytosol] + glycine betaine [periplasm] + Water [cytosol] -> ADP [cytosol] + glycine betaine [cytosol] + proton [cytosol] + hydrogenphosphate [cytosol]

577. Glycine betaine transport via proton symport, reversible, periplasmatic
   glycine betaine [periplasm] + proton [periplasm] <-> glycine betaine [cytosol] + proton [cytosol]

578. Glycerol 3-phosphate diffusion extracellular to periplasm
   Glycerol 3-phosphate [extracellular space] <-> Glycerol 3-phosphate [periplasm]

579. sn-Glycerol 3-phosphate transport via ABC system, periplasmatic, EC 3.6.3.20
   ATP [cytosol] + Glycerol 3-phosphate [periplasm] + Water [cytosol] -> ADP [cytosol] + Glycerol 3-phosphate [cytosol] + proton [cytosol] + hydrogenphosphate [cytosol]

580. glycerol-3-phosphate transport in via proton symport irreversible, periplasmatic
   Glycerol 3-phosphate [periplasm] + proton [periplasm] -> Glycerol 3-phosphate [cytosol] + proton [cytosol]

581. glycolate diffusion extracellular to periplasm
   glycolate [extracellular space] <-> glycolate [periplasm]

582. glycolate transport via proton symport, reversible, periplasmatic
   glycolate [periplasm] + proton [periplasm] <-> glycolate [cytosol] + proton [cytosol]

583. Gly-Cys diffusion extracellular to periplasm
   Gly-Cys [extracellular space] <-> Gly-Cys [periplasm]

584. Gly-Cys ABC transporter, periplasmatic
   ATP [cytosol] + Gly-Cys [periplasm] + Water [cytosol] -> ADP [cytosol] + Gly-Cys [cytosol] + proton [cytosol] + hydrogenphosphate [cytosol]

585. Glycerol diffusion extracellular to periplasm
   Glycerol [extracellular space] <-> Glycerol [periplasm]

586. Glycerol Transport via Channel, periplasmatic
   Glycerol [cytosol] <-> Glycerol [periplasm]

587. Glycyl-L-glutamine diffusion extracellular to periplasm
   Glycyl-L-glutamine [extracellular space] <-> Glycyl-L-glutamine [periplasm]

588. Glycyl-L-glutamine transport via ABC system, periplasmatic
   ATP [cytosol] + Glycyl-L-glutamine [periplasm] + Water [cytosol] -> ADP [cytosol] + Glycyl-L-glutamine [cytosol] + proton [cytosol] + hydrogenphosphate [cytosol]

589. Glycyl-L-glutamate diffusion extracellular to periplasm
   Glycyl-L-glutamate [extracellular space] <-> Glycyl-L-glutamate [periplasm]

590. Glycyl-L-glutamate transport via ABC system, periplasmatic
   ATP [cytosol] + Glycyl-L-glutamate [periplasm] + Water [cytosol] -> ADP [cytosol] + Glycyl-L-glutamate [cytosol] + proton [cytosol] + hydrogenphosphate [cytosol]

591. Glycylleucine diffusion extracellular to periplasm
   Glycylleucine [extracellular space] <-> Glycylleucine [periplasm]

592. Transport of Glycylleucine by the Apical Pept1 Amino Acid Transporters, periplasmatic
   Glycylleucine [periplasm] + proton [periplasm] -> Glycylleucine [cytosol] + proton [cytosol]

593. Glycyl-L-methionine diffusion extracellular to periplasm
   Glycyl-L-methionine [extracellular space] <-> Glycyl-L-methionine [periplasm]

594. Glycyl-L-methionine transport via ABC system, periplasmatic
   ATP [cytosol] + Glycyl-L-methionine [periplasm] + Water [cytosol] -> ADP [cytosol] + Glycyl-L-methionine [cytosol] + proton [cytosol] + hydrogenphosphate [cytosol]

595. Glycylphenylalanine diffusion extracellular to periplasm
   Glycylphenylalanine [extracellular space] <-> Glycylphenylalanine [periplasm]

596. Glycyl-L-phenylalanine transport via ABC system, periplasmatic
   ATP [cytosol] + Glycylphenylalanine [periplasm] + Water [cytosol] -> ADP [cytosol] + Glycylphenylalanine [cytosol] + proton [cytosol] + hydrogenphosphate [cytosol]

597. Glycylproline diffusion extracellular to periplasm
   Glycylproline [extracellular space] <-> Glycylproline [periplasm]

598. Glycyl-L-proline transport via ABC system, periplasmatic
   ATP [cytosol] + Glycylproline [periplasm] + Water [cytosol] -> ADP [cytosol] + Glycylproline [cytosol] + proton [cytosol] + hydrogenphosphate [cytosol]

599. Glycyl-L-tyrosine diffusion extracellular to periplasm
   Glycyl-L-tyrosine [extracellular space] <-> Glycyl-L-tyrosine [periplasm]

600. Glycyl-L-tyrosine transport via ABC system, periplasmatic
   ATP [cytosol] + Glycyl-L-tyrosine [periplasm] + Water [cytosol] -> ADP [cytosol] + Glycyl-L-tyrosine [cytosol] + proton [cytosol] + hydrogenphosphate [cytosol]

601. Glycine diffusion extracellular to periplasm
   Glycine [extracellular space] <-> Glycine [periplasm]

602. Glycine Reversible Transport via Proton Symport, periplasmatic
   Glycine [periplasm] + proton [periplasm] <-> Glycine [cytosol] + proton [cytosol]

603. Gemfibrozil 1-O-Beta-Glucuronide diffusion extracellular to periplasm
   Gemfibrozil 1-O-Beta-Glucuronide [extracellular space] <-> Gemfibrozil 1-O-Beta-Glucuronide [periplasm]

604. Glucuronate transport in via proton symport Gemfibrozil 1-O-Beta-Glucuronide, periplasmatic
   Gemfibrozil 1-O-Beta-Glucuronide [periplasm] + proton [periplasm] -> Gemfibrozil 1-O-Beta-Glucuronide [cytosol] + proton [cytosol]

605. M3 Glucuronide diffusion extracellular to periplasm
   M3 Glucuronide [extracellular space] <-> M3 Glucuronide [periplasm]

606. Glucuronate transport in via proton symport M3 Glucuronide, periplasmatic
   M3 Glucuronide [periplasm] + proton [periplasm] -> M3 Glucuronide [cytosol] + proton [cytosol]

607. beta-glucuronidase reaction product export Gemfibrozil M3 (Benzoic Acid Metabolite), periplasmatic
   Gemfibrozil M3 (Benzoic Acid Metabolite) [cytosol] -> Gemfibrozil M3 (Benzoic Acid Metabolite) [periplasm]

608. Gemfibrozil M3 (Benzoic Acid Metabolite) diffusion extracellular to periplasm
   Gemfibrozil M3 (Benzoic Acid Metabolite) [extracellular space] <-> Gemfibrozil M3 (Benzoic Acid Metabolite) [periplasm]

609. M2 Glucuronide diffusion extracellular to periplasm
   M2 Glucuronide [extracellular space] <-> M2 Glucuronide [periplasm]

610. Glucuronate transport in via proton symport M2 Glucuronide, periplasmatic
   M2 Glucuronide [periplasm] + proton [periplasm] -> M2 Glucuronide [cytosol] + proton [cytosol]

611. beta-glucuronidase reaction product export Gemfibrozil M2 (Benzyl Alcohol Metabolite), periplasmatic
   Gemfibrozil M2 (Benzyl Alcohol Metabolite) [cytosol] -> Gemfibrozil M2 (Benzyl Alcohol Metabolite) [periplasm]

612. Gemfibrozil M2 (Benzyl Alcohol Metabolite) diffusion extracellular to periplasm
   Gemfibrozil M2 (Benzyl Alcohol Metabolite) [extracellular space] <-> Gemfibrozil M2 (Benzyl Alcohol Metabolite) [periplasm]

613. M1 Glucuronide diffusion extracellular to periplasm
   M1 Glucuronide [extracellular space] <-> M1 Glucuronide [periplasm]

614. Glucuronate transport in via proton symport M1 Glucuronide, periplasmatic
   M1 Glucuronide [periplasm] + proton [periplasm] -> M1 Glucuronide [cytosol] + proton [cytosol]

615. beta-glucuronidase reaction product export Gemfibrozil M1 (4-Ring Hydroxylated Metabolite), periplasmatic
   Gemfibrozil M1 (4-Ring Hydroxylated Metabolite) [cytosol] -> Gemfibrozil M1 (4-Ring Hydroxylated Metabolite) [periplasm]

616. Gemfibrozil M1 (4-Ring Hydroxylated Metabolite) diffusion extracellular to periplasm
   Gemfibrozil M1 (4-Ring Hydroxylated Metabolite) [extracellular space] <-> Gemfibrozil M1 (4-Ring Hydroxylated Metabolite) [periplasm]

617. beta-glucuronidase reaction product export Gemfibrozil, periplasmatic
   Gemfibrozil [cytosol] -> Gemfibrozil [periplasm]

618. Gemfibrozil diffusion extracellular to periplasm
   Gemfibrozil [extracellular space] <-> Gemfibrozil [periplasm]

619. Guanosine diffusion extracellular to periplasm
   Guanosine [extracellular space] <-> Guanosine [periplasm]

620. Guanosine Transport in via Proton Symport Reversible, periplasmatic
   Guanosine [periplasm] + proton [periplasm] <-> Guanosine [cytosol] + proton [cytosol]

621. glucuronide-thiomethyl-acetaminophen conjugate diffusion extracellular to periplasm
   glucuronide-thiomethyl-acetaminophen conjugate [extracellular space] <-> glucuronide-thiomethyl-acetaminophen conjugate [periplasm]

622. Glucuronate transport in via proton symport glucuronide-thiomethyl-acetaminophen conjugate, periplasmatic
   glucuronide-thiomethyl-acetaminophen conjugate [periplasm] + proton [periplasm] -> glucuronide-thiomethyl-acetaminophen conjugate [cytosol] + proton [cytosol]

623. Water diffusion extracellular to periplasm
   Water [extracellular space] <-> Water [periplasm]

624. H2O Transport via Diffusion, periplasmatic
   Water [periplasm] <-> Water [cytosol]

625. hydrogen transport, periplasmatic
   Hydrogen [cytosol] <-> Hydrogen [periplasm]

626. Hydrogen diffusion extracellular to periplasm
   Hydrogen [extracellular space] <-> Hydrogen [periplasm]

627. Hexadecanoate (n-C16:0) diffusion extracellular to periplasm
   Hexadecanoate (n-C16:0) [extracellular space] <-> Hexadecanoate (n-C16:0) [periplasm]

628. Hexadecanoate transport via proton symport, periplasmatic
   proton [periplasm] + Hexadecanoate (n-C16:0) [periplasm] -> proton [cytosol] + Hexadecanoate (n-C16:0) [cytosol]

629. hexanesulfonate diffusion extracellular to periplasm
   hexanesulfonate [extracellular space] <-> hexanesulfonate [periplasm]

630. hexanesulfonate transport via ABC system, periplasmatic
   ATP [cytosol] + Water [cytosol] + hexanesulfonate [periplasm] -> ADP [cytosol] + proton [cytosol] + hexanesulfonate [cytosol] + hydrogenphosphate [cytosol]

631. Mercury (Hg+2) ABC transporter, periplasmatic
   ATP [cytosol] + Water [cytosol] + Hg2+ [cytosol] -> ADP [cytosol] + proton [cytosol] + Hg2+ [periplasm] + hydrogenphosphate [cytosol]

632. Hg2+ diffusion extracellular to periplasm
   Hg2+ [extracellular space] <-> Hg2+ [periplasm]

633. L-histidine diffusion extracellular to periplasm
   L-histidine [extracellular space] <-> L-histidine [periplasm]

634. Transport of L-Histidine by Y+ Transporter, periplasmatic
   L-histidine [cytosol] <-> L-histidine [periplasm]

635. L-histidine transport via ABC system, periplasmatic, EC 3.6.3.21
   ATP [cytosol] + Water [cytosol] + L-histidine [periplasm] -> ADP [cytosol] + proton [cytosol] + L-histidine [cytosol] + hydrogenphosphate [cytosol]

636. L histidine transport in via proton symport, periplasmatic
   proton [periplasm] + L-histidine [periplasm] -> proton [cytosol] + L-histidine [cytosol]

637. Hesperetin 3,7-Diglucuronide diffusion extracellular to periplasm
   Hesperetin 3,7-Diglucuronide [extracellular space] <-> Hesperetin 3,7-Diglucuronide [periplasm]

638. Glucuronate transport in via proton symport Hesperetin 3 7-Diglucuronide, periplasmatic
   proton [periplasm] + Hesperetin 3,7-Diglucuronide [periplasm] -> proton [cytosol] + Hesperetin 3,7-Diglucuronide [cytosol]

639. Hesperetin 3-O-Glucuronide 7-Sulfate diffusion extracellular to periplasm
   Hesperetin 3-O-Glucuronide 7-Sulfate [extracellular space] <-> Hesperetin 3-O-Glucuronide 7-Sulfate [periplasm]

640. Glucuronate transport in via proton symport Hesperetin 3-O-Glucuronide 7-Sulfate, periplasmatic
   proton [periplasm] + Hesperetin 3-O-Glucuronide 7-Sulfate [periplasm] -> proton [cytosol] + Hesperetin 3-O-Glucuronide 7-Sulfate [cytosol]

641. Hesperetin 3-O-Glucuronide (Aglycone Of Hesperidin) diffusion extracellular to periplasm
   Hesperetin 3-O-Glucuronide (Aglycone Of Hesperidin) [extracellular space] <-> Hesperetin 3-O-Glucuronide (Aglycone Of Hesperidin) [periplasm]

642. Glucuronate transport in via proton symport Hesperetin 3-O-Glucuronide (Aglycone Of Hesperidin), periplasmatic
   proton [periplasm] + Hesperetin 3-O-Glucuronide (Aglycone Of Hesperidin) [periplasm] -> proton [cytosol] + Hesperetin 3-O-Glucuronide (Aglycone Of Hesperidin) [cytosol]

643. beta-glucuronidase reaction product export Hesperetin 3-O-Glucuronide (Aglycone Of Hesperidin), periplasmatic
   Hesperetin 3-O-Glucuronide (Aglycone Of Hesperidin) [cytosol] -> Hesperetin 3-O-Glucuronide (Aglycone Of Hesperidin) [periplasm]

644. beta-glucuronidase reaction product export Hesperetin 3-O-Sulfate, periplasmatic
   Hesperetin 3-O-Sulfate [cytosol] -> Hesperetin 3-O-Sulfate [periplasm]

645. Hesperetin 3-O-Sulfate diffusion extracellular to periplasm
   Hesperetin 3-O-Sulfate [extracellular space] <-> Hesperetin 3-O-Sulfate [periplasm]

646. Hesperetin 7-O-Glucuronide 3-Sulfate diffusion extracellular to periplasm
   Hesperetin 7-O-Glucuronide 3-Sulfate [extracellular space] <-> Hesperetin 7-O-Glucuronide 3-Sulfate [periplasm]

647. Glucuronate transport in via proton symport Hesperetin 7-O-Glucuronide 3-Sulfate, periplasmatic
   proton [periplasm] + Hesperetin 7-O-Glucuronide 3-Sulfate [periplasm] -> proton [cytosol] + Hesperetin 7-O-Glucuronide 3-Sulfate [cytosol]

648. Hesperetin 7-O-Glucuronide (Aglycone Of Hesperidin) diffusion extracellular to periplasm
   Hesperetin 7-O-Glucuronide (Aglycone Of Hesperidin) [extracellular space] <-> Hesperetin 7-O-Glucuronide (Aglycone Of Hesperidin) [periplasm]

649. Glucuronate transport in via proton symport Hesperetin 7-O-Glucuronide (Aglycone Of Hesperidin), periplasmatic
   proton [periplasm] + Hesperetin 7-O-Glucuronide (Aglycone Of Hesperidin) [periplasm] -> proton [cytosol] + Hesperetin 7-O-Glucuronide (Aglycone Of Hesperidin) [cytosol]

650. beta-glucuronidase reaction product export Hesperetin 7-O-Glucuronide (Aglycone Of Hesperidin), periplasmatic
   Hesperetin 7-O-Glucuronide (Aglycone Of Hesperidin) [cytosol] -> Hesperetin 7-O-Glucuronide (Aglycone Of Hesperidin) [periplasm]

651. beta-glucuronidase reaction product export Hesperetin 7-O-Sulfate, periplasmatic
   Hesperetin 7-O-Sulfate [cytosol] -> Hesperetin 7-O-Sulfate [periplasm]

652. Hesperetin 7-O-Sulfate diffusion extracellular to periplasm
   Hesperetin 7-O-Sulfate [extracellular space] <-> Hesperetin 7-O-Sulfate [periplasm]

653. beta-glucuronidase reaction product export Hesperetin, periplasmatic
   Hesperetin [cytosol] -> Hesperetin [periplasm]

654. Hesperetin diffusion extracellular to periplasm
   Hesperetin [extracellular space] <-> Hesperetin [periplasm]

655. Hypoxanthine diffusion extracellular to periplasm
   Hypoxanthine [extracellular space] <-> Hypoxanthine [periplasm]

656. Hypoxanthine transport irreversible, periplasmatic
   Hypoxanthine [periplasm] -> Hypoxanthine [cytosol]

657. proton diffusion extracellular to periplasm
   proton [extracellular space] <-> proton [periplasm]

658. ibuprofen acyl glucuronide diffusion extracellular to periplasm
   ibuprofen acyl glucuronide [extracellular space] <-> ibuprofen acyl glucuronide [periplasm]

659. Glucuronate transport in via proton symport ibuprofen acyl glucuronide, periplasmatic
   proton [periplasm] + ibuprofen acyl glucuronide [periplasm] -> proton [cytosol] + ibuprofen acyl glucuronide [cytosol]

660. beta-glucuronidase reaction product export ibuprofen-S, periplasmatic
   ibuprofen-S [cytosol] -> ibuprofen-S [periplasm]

661. ibuprofen-S diffusion extracellular to periplasm
   ibuprofen-S [extracellular space] <-> ibuprofen-S [periplasm]

662. L-Idonate diffusion extracellular to periplasm
   L-Idonate [extracellular space] <-> L-Idonate [periplasm]

663. L-idonate transport via proton symport, reversible, periplasmatic, EC 3.6.3
   proton [periplasm] + L-Idonate [periplasm] <-> proton [cytosol] + L-Idonate [cytosol]

664. L-isoleucine diffusion extracellular to periplasm
   L-isoleucine [extracellular space] <-> L-isoleucine [periplasm]

665. L-isoleucine transport via ABC system, periplasmatic
   ATP [cytosol] + Water [cytosol] + L-isoleucine [periplasm] -> ADP [cytosol] + proton [cytosol] + L-isoleucine [cytosol] + hydrogenphosphate [cytosol]

666. L-isoleucine reversible transport via proton symport, periplasmatic
   proton [periplasm] + L-isoleucine [periplasm] <-> proton [cytosol] + L-isoleucine [cytosol]

667. Transport of L-Isoleucine  via Sodium Symport, periplasmatic
   L-isoleucine [periplasm] + Sodium [periplasm] -> L-isoleucine [cytosol] + Sodium [cytosol]

668. Indomethacin Glucuronide diffusion extracellular to periplasm
   Indomethacin Glucuronide [extracellular space] <-> Indomethacin Glucuronide [periplasm]

669. Glucuronate transport in via proton symport Indomethacin Glucuronide, periplasmatic
   proton [periplasm] + Indomethacin Glucuronide [periplasm] -> proton [cytosol] + Indomethacin Glucuronide [cytosol]

670. beta-glucuronidase reaction product export Indomethacin, periplasmatic
   Indomethacin [cytosol] -> Indomethacin [periplasm]

671. Indomethacin diffusion extracellular to periplasm
   Indomethacin [extracellular space] <-> Indomethacin [periplasm]

672. indole-3-acetate diffusion extracellular to periplasm
   indole-3-acetate [extracellular space] <-> indole-3-acetate [periplasm]

673. Indole-3-acetate transport in via proton symport reversible, periplasmatic
   proton [periplasm] + indole-3-acetate [periplasm] <-> proton [cytosol] + indole-3-acetate [cytosol]

674. Indole diffusion extracellular to periplasm
   Indole [extracellular space] <-> Indole [periplasm]

675. Indole transport via proton symport, reversible, periplasmatic
   proton [periplasm] + Indole [periplasm] <-> proton [cytosol] + Indole [cytosol]

676. Inosine diffusion extracellular to periplasm
   Inosine [extracellular space] <-> Inosine [periplasm]

677. Inosine Transport in via Proton Symport, Reversible, periplasmatic
   proton [periplasm] + Inosine [periplasm] <-> proton [cytosol] + Inosine [cytosol]

678. Indanyl Glucuronide M1 diffusion extracellular to periplasm
   Indanyl Glucuronide M1 [extracellular space] <-> Indanyl Glucuronide M1 [periplasm]

679. Glucuronate transport in via proton symport Indanyl Glucuronide M1, periplasmatic
   proton [periplasm] + Indanyl Glucuronide M1 [periplasm] -> proton [cytosol] + Indanyl Glucuronide M1 [cytosol]

680. beta-glucuronidase reaction product export Indinavir, periplasmatic
   Indinavir [cytosol] -> Indinavir [periplasm]

681. Indinavir diffusion extracellular to periplasm
   Indinavir [extracellular space] <-> Indinavir [periplasm]

682. Isethionic acid diffusion extracellular to periplasm
   Isethionic acid [extracellular space] <-> Isethionic acid [periplasm]

683. isethionate transport via ABC system, periplasmatic
   ATP [cytosol] + Water [cytosol] + Isethionic acid [periplasm] -> ADP [cytosol] + proton [cytosol] + Isethionic acid [cytosol] + hydrogenphosphate [cytosol]

684. Isoniazid diffusion extracellular to periplasm
   Isoniazid [extracellular space] <-> Isoniazid [periplasm]

685. Isoniazid permease, periplasmatic
   Isoniazid [periplasm] <-> Isoniazid [cytosol]

686. Isosorbide 5-Mononitrate 2-Beta-D-Glucuronide diffusion extracellular to periplasm
   Isosorbide 5-Mononitrate 2-Beta-D-Glucuronide [extracellular space] <-> Isosorbide 5-Mononitrate 2-Beta-D-Glucuronide [periplasm]

687. Glucuronate transport in via proton symport Isosorbide 5-Mononitrate 2-Beta-D-Glucuronide, periplasmatic
   proton [periplasm] + Isosorbide 5-Mononitrate 2-Beta-D-Glucuronide [periplasm] -> proton [cytosol] + Isosorbide 5-Mononitrate 2-Beta-D-Glucuronide [cytosol]

688. beta-glucuronidase reaction product export Isosorbide 5-Mononitrate, periplasmatic
   Isosorbide 5-Mononitrate [cytosol] -> Isosorbide 5-Mononitrate [periplasm]

689. Isosorbide 5-Mononitrate  diffusion extracellular to periplasm
   Isosorbide 5-Mononitrate [extracellular space] <-> Isosorbide 5-Mononitrate [periplasm]

690. Ketoprofen Glucuronide diffusion extracellular to periplasm
   Ketoprofen Glucuronide [extracellular space] <-> Ketoprofen Glucuronide [periplasm]

691. Glucuronate transport in via proton symport Ketoprofen Glucuronide, periplasmatic
   proton [periplasm] + Ketoprofen Glucuronide [periplasm] -> proton [cytosol] + Ketoprofen Glucuronide [cytosol]

692. beta-glucuronidase reaction product export Ketoprofen (2-(3-Benzoylphenyl)Propionic Acid), periplasmatic
   Ketoprofen (2-(3-Benzoylphenyl)Propionic Acid) [cytosol] -> Ketoprofen (2-(3-Benzoylphenyl)Propionic Acid) [periplasm]

693. Ketoprofen (2-(3-Benzoylphenyl)Propionic Acid) diffusion extracellular to periplasm
   Ketoprofen (2-(3-Benzoylphenyl)Propionic Acid) [extracellular space] <-> Ketoprofen (2-(3-Benzoylphenyl)Propionic Acid) [periplasm]

694. potassium diffusion extracellular to periplasm
   potassium [extracellular space] <-> potassium [periplasm]

695. potassium transport via uniport reversible (facilitated diffusion), periplasmatic
   potassium [periplasm] <-> potassium [cytosol]

696. potassium proton antiporter irreversible, periplasmatic
   proton [periplasm] + potassium [cytosol] -> proton [cytosol] + potassium [periplasm]

697. Lactulose diffusion extracellular to periplasm
   Lactulose [extracellular space] <-> Lactulose [periplasm]

698. Lactulose transport via proton symport, periplasmatic
   proton [periplasm] + Lactulose [periplasm] <-> proton [cytosol] + Lactulose [cytosol]

699. D-lactate diffusion extracellular to periplasm
   D-lactate [extracellular space] <-> D-lactate [periplasm]

700. D-Lactate Transport via Proton Symport, periplasmatic
   proton [periplasm] + D-lactate [periplasm] <-> proton [cytosol] + D-lactate [cytosol]

701. L-lactate diffusion extracellular to periplasm
   L-lactate [extracellular space] <-> L-lactate [periplasm]

702. L-Lactate Reversible Transport via Proton Symport, periplasmatic
   proton [periplasm] + L-lactate [periplasm] <-> proton [cytosol] + L-lactate [cytosol]

703. Lactose diffusion extracellular to periplasm
   Lactose [extracellular space] <-> Lactose [periplasm]

704. lactose transport via ABC system (import), periplasmatic
   ATP [cytosol] + Water [cytosol] + Lactose [periplasm] -> ADP [cytosol] + proton [cytosol] + Lactose [cytosol] + hydrogenphosphate [cytosol]

705. Lactose transport via proton symport, periplasmatic
   proton [periplasm] + Lactose [periplasm] <-> proton [cytosol] + Lactose [cytosol]

706. L-cysteate(1-) diffusion extracellular to periplasm
   L-cysteate(1-) [extracellular space] <-> L-cysteate(1-) [periplasm]

707. L-cysteate transport via ABC system, periplasmatic
   L-cysteate(1-) [periplasm] + ATP [cytosol] + Water [cytosol] -> L-cysteate(1-) [cytosol] + ADP [cytosol] + proton [cytosol] + hydrogenphosphate [cytosol]

708. L-leucine diffusion extracellular to periplasm
   L-leucine [extracellular space] <-> L-leucine [periplasm]

709. L-leucine transport via ABC system, periplasmatic
   ATP [cytosol] + Water [cytosol] + L-leucine [periplasm] -> ADP [cytosol] + proton [cytosol] + L-leucine [cytosol] + hydrogenphosphate [cytosol]

710. L-leucine reversible transport via proton symport, periplasmatic
   proton [periplasm] + L-leucine [periplasm] <-> proton [cytosol] + L-leucine [cytosol]

711. Transport of L-Leucine via Sodium Symport, periplasmatic
   L-leucine [periplasm] + Sodium [periplasm] -> L-leucine [cytosol] + Sodium [cytosol]

712. beta-glucuronidase reaction product export Losartan-E3174/ losartan-M6, periplasmatic
   Losartan-E3174/ losartan-M6 [cytosol] -> Losartan-E3174/ losartan-M6 [periplasm]

713. Losartan-E3174/ losartan-M6 diffusion extracellular to periplasm
   Losartan-E3174/ losartan-M6 [extracellular space] <-> Losartan-E3174/ losartan-M6 [periplasm]

714. Losartan-N1-glucuronide diffusion extracellular to periplasm
   Losartan-N1-glucuronide [extracellular space] <-> Losartan-N1-glucuronide [periplasm]

715. Glucuronate transport in via proton symport Losartan-N1-glucuronide, periplasmatic
   proton [periplasm] + Losartan-N1-glucuronide [periplasm] -> proton [cytosol] + Losartan-N1-glucuronide [cytosol]

716. Losartan-M4 (glucuronide derivative) diffusion extracellular to periplasm
   Losartan-M4 (glucuronide derivative) [extracellular space] <-> Losartan-M4 (glucuronide derivative) [periplasm]

717. Glucuronate transport in via proton symport Losartan-M4 (glucuronide derivative), periplasmatic
   proton [periplasm] + Losartan-M4 (glucuronide derivative) [periplasm] -> proton [cytosol] + Losartan-M4 (glucuronide derivative) [cytosol]

718. Losartan-N2-glucuronide / Losartan-M7 diffusion extracellular to periplasm
   Losartan-N2-glucuronide / Losartan-M7 [extracellular space] <-> Losartan-N2-glucuronide / Losartan-M7 [periplasm]

719. Glucuronate transport in via proton symport Losartan-N2-glucuronide / Losartan-M7, periplasmatic
   proton [periplasm] + Losartan-N2-glucuronide / Losartan-M7 [periplasm] -> proton [cytosol] + Losartan-N2-glucuronide / Losartan-M7 [cytosol]

720. beta-glucuronidase reaction product export Losartan, periplasmatic
   Losartan [cytosol] -> Losartan [periplasm]

721. Losartan diffusion extracellular to periplasm
   Losartan [extracellular space] <-> Losartan [periplasm]

722. Glycodeoxycholic Acid diffusion extracellular to periplasm
   Glycodeoxycholic Acid [extracellular space] <-> Glycodeoxycholic Acid [periplasm]

723. Maltohexaose diffusion extracellular to periplasm
   Maltohexaose [extracellular space] <-> Maltohexaose [periplasm]

724. maltohexaose transport via ABC system, periplasmatic
   ATP [cytosol] + Water [cytosol] + Maltohexaose [periplasm] -> ADP [cytosol] + proton [cytosol] + Maltohexaose [cytosol] + hydrogenphosphate [cytosol]

725. maltotriose diffusion extracellular to periplasm
   maltotriose [extracellular space] <-> maltotriose [periplasm]

726. Maltotriose transport via ABC system, periplasmatic, EC 3.6.3
   ATP [cytosol] + Water [cytosol] + maltotriose [periplasm] -> ADP [cytosol] + proton [cytosol] + maltotriose [cytosol] + hydrogenphosphate [cytosol]

727. Maltose diffusion extracellular to periplasm
   Maltose [extracellular space] <-> Maltose [periplasm]

728. maltose transport via ABC system, periplasmatic, EC 3.6.3.19
   ATP [cytosol] + Water [cytosol] + Maltose [periplasm] -> ADP [cytosol] + proton [cytosol] + Maltose [cytosol] + hydrogenphosphate [cytosol]

729. maltose transport via PEP:Pyr PTS, periplasmatic
   Maltose [periplasm] + Phosphoenolpyruvate [cytosol] -> Maltose 6-phosphate [cytosol] + Pyruvate [cytosol]

730. (S)-malate(2-) diffusion extracellular to periplasm
   L-malate [extracellular space] <-> L-malate [periplasm]

731. Malate transport via proton symport (2 H), periplasmatic
   2 proton [periplasm] + L-malate [periplasm] -> 2 proton [cytosol] + L-malate [cytosol]

732. L-malate reversible transport via proton symport, periplasmatic
   proton [periplasm] + L-malate [periplasm] <-> proton [cytosol] + L-malate [cytosol]

733. D-Mannose 6-phosphate diffusion extracellular to periplasm
   D-Mannose 6-phosphate [extracellular space] <-> D-Mannose 6-phosphate [periplasm]

734. Mannose-6-phosphate transport via phosphate antiport, periplasmatic
   D-Mannose 6-phosphate [periplasm] + 2 hydrogenphosphate [cytosol] -> D-Mannose 6-phosphate [cytosol] + 2 hydrogenphosphate [periplasm]

735. mannotriose (beta-1,4) diffusion extracellular to periplasm
   mannotriose (beta-1,4) [extracellular space] <-> mannotriose (beta-1,4) [periplasm]

736. mannotriose transport via ABC transporter, periplasmatic
   ATP [cytosol] + Water [cytosol] + mannotriose (beta-1,4) [periplasm] -> ADP [cytosol] + proton [cytosol] + mannotriose (beta-1,4) [cytosol] + hydrogenphosphate [cytosol]

737. D-Mannose diffusion extracellular to periplasm
   D-Mannose [extracellular space] <-> D-Mannose [periplasm]

738. mannose transport via ABC transporter, periplasmatic
   ATP [cytosol] + Water [cytosol] + D-Mannose [periplasm] -> ADP [cytosol] + proton [cytosol] + D-Mannose [cytosol] + hydrogenphosphate [cytosol]

739. D-mannose transport via PEP:Pyr PTS, periplasmatic
   D-Mannose [periplasm] + Phosphoenolpyruvate [cytosol] -> D-Mannose 6-phosphate [cytosol] + Pyruvate [cytosol]

740. Midazolam-Glucuronide diffusion extracellular to periplasm
   Midazolam-Glucuronide [extracellular space] <-> Midazolam-Glucuronide [periplasm]

741. Glucuronate transport in via proton symport Midazolam-glucuronide, periplasmatic
   proton [periplasm] + Midazolam-Glucuronide [periplasm] -> proton [cytosol] + Midazolam-Glucuronide [cytosol]

742. Midazolam Glucuronide diffusion extracellular to periplasm
   Midazolam Glucuronide [extracellular space] <-> Midazolam Glucuronide [periplasm]

743. Glucuronate transport in via proton symport Midazolam Glucuronide, periplasmatic
   proton [periplasm] + Midazolam Glucuronide [periplasm] -> proton [cytosol] + Midazolam Glucuronide [cytosol]

744. beta-glucuronidase reaction product export Midazolam, periplasmatic
   Midazolam [cytosol] -> Midazolam [periplasm]

745. Midazolam diffusion extracellular to periplasm
   Midazolam [extracellular space] <-> Midazolam [periplasm]

746. methanol diffusion extracellular to periplasm
   methanol [extracellular space] <-> methanol [periplasm]

747. Methanol Diffusion, periplasmatic
   methanol [periplasm] <-> methanol [cytosol]

748. L-methionyl-L-alanine diffusion extracellular to periplasm
   L-methionyl-L-alanine [extracellular space] <-> L-methionyl-L-alanine [periplasm]

749. L-methionyl-L-alanine transport via ABC system, periplasmatic
   ATP [cytosol] + Water [cytosol] + L-methionyl-L-alanine [periplasm] -> ADP [cytosol] + proton [cytosol] + L-methionyl-L-alanine [cytosol] + hydrogenphosphate [cytosol]

750. L-methionine-R-sulfoxide diffusion extracellular to periplasm
   L-methionine-R-sulfoxide [extracellular space] <-> L-methionine-R-sulfoxide [periplasm]

751. L-methionine R-oxide transport via ABC system, periplasmatic
   ATP [cytosol] + Water [cytosol] + L-methionine-R-sulfoxide [periplasm] -> ADP [cytosol] + proton [cytosol] + L-methionine-R-sulfoxide [cytosol] + hydrogenphosphate [cytosol]

752. L-Methionine Sulfoxide diffusion extracellular to periplasm
   L-Methionine Sulfoxide [extracellular space] <-> L-Methionine Sulfoxide [periplasm]

753. L-methionine S-oxide transport via ABC system, periplasmatic
   ATP [cytosol] + Water [cytosol] + L-Methionine Sulfoxide [periplasm] -> ADP [cytosol] + proton [cytosol] + L-Methionine Sulfoxide [cytosol] + hydrogenphosphate [cytosol]

754. D-Methionine diffusion extracellular to periplasm
   D-Methionine [extracellular space] <-> D-Methionine [periplasm]

755. D-methionine transport via ABC system, periplasmatic
   ATP [cytosol] + Water [cytosol] + D-Methionine [periplasm] -> ADP [cytosol] + proton [cytosol] + D-Methionine [cytosol] + hydrogenphosphate [cytosol]

756. L-methionine diffusion extracellular to periplasm
   L-methionine [extracellular space] <-> L-methionine [periplasm]

757. magnesium diffusion extracellular to periplasm
   magnesium [extracellular space] <-> magnesium [periplasm]

758. magnesium transport via ABC system, periplasmatic
   ATP [cytosol] + Water [cytosol] + magnesium [periplasm] -> ADP [cytosol] + proton [cytosol] + magnesium [cytosol] + hydrogenphosphate [cytosol]

759. magnesium transport in/out via permease (no H+), periplasmatic
   magnesium [cytosol] <-> magnesium [periplasm]

760. Misonidazole Glucuronide diffusion extracellular to periplasm
   Misonidazole Glucuronide [extracellular space] <-> Misonidazole Glucuronide [periplasm]

761. Glucuronate transport in via proton symport Misonidazole Glucuronide, periplasmatic
   proton [periplasm] + Misonidazole Glucuronide [periplasm] -> proton [cytosol] + Misonidazole Glucuronide [cytosol]

762. beta-glucuronidase reaction product export Misonidazole, periplasmatic
   Misonidazole [cytosol] -> Misonidazole [periplasm]

763. Misonidazole diffusion extracellular to periplasm
   Misonidazole [extracellular space] <-> Misonidazole [periplasm]

764. Menaquinone Secretion/ Uptake (Menaquinone 8), periplasmatic
   Menaquinone 8 [cytosol] <-> Menaquinone 8 [periplasm]

765. Menaquinone 8 diffusion extracellular to periplasm
   Menaquinone 8 [extracellular space] <-> Menaquinone 8 [periplasm]

766. Mn2+ diffusion extracellular to periplasm
   Mn2+ [extracellular space] <-> Mn2+ [periplasm]

767. manganese transport via ABC system, periplasmatic
   ATP [cytosol] + Water [cytosol] + Mn2+ [periplasm] -> ADP [cytosol] + proton [cytosol] + Mn2+ [cytosol] + hydrogenphosphate [cytosol]

768. manganese transport in via proton symport, periplasmatic
   proton [periplasm] + Mn2+ [periplasm] -> proton [cytosol] + Mn2+ [cytosol]

Subsystem: Transport, periplasmatic